# Benzoate degradation - Clostridium acetobutylicum DSM 1731
KEGG pathway cae00362
Organism: Clostridium acetobutylicum DSM 1731 (Prokaryotes > Bacteria > Clostridia > Clostridium)
Genes are placed on KEGG's reference pathway by orthology. The organism may not use every step.
Class: Metabolism > Xenobiotics biodegradation and metabolism

[Reactions]
(S)-3-Hydroxybutanoyl-CoA => Acetoacetyl-CoA. (S)-3-Hydroxybutanoyl-CoA + NADP+ <=> Acetoacetyl-CoA + NADPH + H+ (R01976, EC 1.1.1.157). Catalysed by 3-hydroxybutyryl-CoA dehydrogenase: hbd (SMB_G2743).
Acetoacetyl-CoA => Acetyl-CoA. 2 Acetyl-CoA <=> CoA + Acetoacetyl-CoA (R00238, EC 2.3.1.9). Catalysed by acetyl-CoA C-acetyltransferase: SMB_G2909, thil (SMB_P077).
